Tyrosine metabolism in Acinetobacter baumannii NIPH 335
Subsystem of AGORA2 Acinetobacter baumannii NIPH 335, a genome-scale metabolic model of Acinetobacter baumannii NIPH 335, version 2.01. It holds 9 reactions and 14 genes.

reaction | equation | compartment | EC | gene rule | PMID
5 carboxymethyl 2 hydroxymuconate delta isomerase | 5-Carboxymethyl-2-hydroxymuconate <-> 5-Carboxy-2-oxohept-3-enedioate | cytosol | 5.3.3.10 | F920_RS11635 | -
Arogenate dehydrogenase (NAD+) | L-Arogenate + NAD+ <-> CO2 + NADH + L-tyrosine | cytosol | 1.3.1.43 | 1217633.3.1243_23.peg | -
Tyrosine Transaminase | 2-Oxoglutarate + L-tyrosine <-> 3-(4-hydroxyphenyl)pyruvate + L-glutamate | cytosol | 2.6.1.1, 2.6.1.5, 2.6.1.57, 2.6.1.9 | 1217633.3.106_21.peg or 1217633.3.1223_21.peg or 1217633.3.1508_21.peg or 1217633.3.2099_21.peg or 1217633.3.2113_21.peg or 1217633.3.3089_20.peg or 1217633.3.3619_16.peg or 1217633.3.44_21.peg or 1217633.3.940_21.peg | -
4-Hydroxyphenylpyruvate:Oxygen Oxidoreductase | 3-(4-hydroxyphenyl)pyruvate + O2 -> CO2 + homogentisate | cytosol | 1.13.11.27 | F920_RS04765 | -
indolepyruvate ferredoxin oxidoreductase (hydroxyphenylpyvurate) | 3-(4-hydroxyphenyl)pyruvate + CoA + Oxidized ferredoxin + H+ <-> CO2 + Reduced ferredoxin + 4-Hydroxyphenylacetyl-CoA | cytosol | 1.2.7.8 | - | -
phenylacetate-CoA ligase (hydroxyphenylacetate) | 4-hydroxyphenylacetate + ATP + CoA <-> AMP + 4-Hydroxyphenylacetyl-CoA + Diphosphate | cytosol | 6.2.1.- | - | -
prephenate dehydrogenase | NAD+ + Prephenate -> 3-(4-hydroxyphenyl)pyruvate + CO2 + NADH | cytosol | 1.3.1.12 | 1217633.3.1243_23.peg | -
PrephenateNADP+ oxidoreductase(decarboxylating) | NADP+ + Prephenate -> 3-(4-hydroxyphenyl)pyruvate + CO2 + NADPH | cytosol | 1.3.1.13 | F920_RS10740 | -
Tyramine:Oxygen Oxidoreductase (Deaminating) (Flavin-Containing) (Cytosol) | H2O + O2 + Tyramine -> (4-hydroxyphenyl)acetaldehyde + Hydrogen peroxide + Ammonium | cytosol | 1.4.3.21, 1.4.3.4, 1.4.9.2, 1.4.99.4 | F920_RS12790 | -